stellatic acid biosynthesis in Roseicyclus elongatus
Subsystem of Roseibacterium-elongatum (paromita98/RECONSTRUCTION-OF-GENOME-SCALE-METABOLIC-MODEL), a genome-scale metabolic model of Roseicyclus elongatus. It holds 3 reactions.

1. Dimethylallyl-diphosphate:isopentenyl-diphosphate (rxn01213_c0), EC 2.5.1.1
   Isopentenyldiphosphate + DMAPP ⇌ PPi + H+ + Geranyldiphosphate  (cytosol)
   KEGG R01658; MetaNetX MNXR97512

2. Geranyl-diphosphate:isopentenyl-diphosphate geranyltrans-transferase (rxn01466_c0), EC 2.5.1.10
   Isopentenyldiphosphate + Geranyldiphosphate → PPi + H+ + Farnesyldiphosphate  (cytosol)
   KEGG R02003; MetaNetX MNXR99634

3. trans,trans-Farnesyl-diphosphate:isopentenyl-diphosphate farnesyltranstransferase (rxn01486_c0), EC 2.5.1.29
   Isopentenyldiphosphate + Farnesyldiphosphate → PPi + H+ + Geranylgeranyl diphosphate  (cytosol)
   KEGG R02061; MetaNetX MNXR99650